SRR9220474.asm1 (Gibbons-Lab/2021_microbiome_course_data): Aromatic Compounds Degradation, B Ketoadipate pathway
Organism: an organism or community that the file does not name
4 reactions and 1 gene.
The model file names no subsystems; reactions are grouped by the subsystem or pathway that their identifiers have in BiGG, VMH, KEGG or MetaCyc, so a group may be only a fragment of its pathway.

1. 3-oxoadipate enol-lactone hydrolase, EC 3.1.1.24
   5-Oxo-4,5-dihydrofuran-2-acetate + H2O → 3-Oxoadipate + H+  (cytosol)

2. 3-oxoadipate CoA-transferase, EC 2.8.3.6
   3-Oxoadipate + Succinyl-CoA → 3-Oxoadipyl-CoA + Succinate  (cytosol)

3. Protocatechuate 3 4 dioxygenase, EC 1.13.11.3
   3,4-Dihydroxybenzoate + O2 → Cis,cis-Butadiene-1,2,4-tricarboxylate + 2 H+  (cytosol)

4. 3 carboxy cis cis muconate cycloisomerase, EC 5.5.1.2
   Cis,cis-Butadiene-1,2,4-tricarboxylate + H+ → 4-Carboxymuconolactone  (cytosol)
   Genes: k141_26_228